KP (mendessoares/MMinte): Pyruvate metabolism
Organism: Klebsiella pneumoniae subsp. pneumoniae MGH 78578
9 reactions and 25 genes.
The model file names no subsystems; reactions are grouped by the subsystem or pathway that their identifiers have in BiGG, VMH, KEGG or MetaCyc, so a group may be only a fragment of its pathway.

1. acetate kinase (ACKr), EC 2.7.2.1, 2.7.2.15
   Acetate + ATP C10H12N5O13P3 <-> Acetyl phosphate + ADP C10H12N5O10P2  (cytosol)
   Genes: KPN_02364 or KPN_02687 or KPN_02293

2. phosphotransacetylase (PTAr), EC 2.3.1.8
   Acetyl-CoA + Phosphate <-> Acetyl phosphate + CoA  (cytosol)
   Genes: KPN_02792 or KPN_02688

3. acetyl-CoA synthetase (ACS), EC 6.2.1.1
   Acetate + ATP C10H12N5O13P3 + CoA -> Acetyl-CoA + AMP C10H12N5O7P + Diphosphate  (cytosol)
   Genes: KPN_04478

4. acetaldehyde dehydrogenase (acetylating) (ACALD), EC 1.2.1.10
   Acetaldehyde + CoA + NAD+ <-> Acetyl-CoA + H+ + NADH  (cytosol)
   Genes: KPN_02199 or KPN_02118

5. alcohol dehydrogenase (ethanol) (ALCD2x), EC 1.1.1.1, 1.1.1.71
   Ethanol + NAD+ <-> Acetaldehyde + H+ + NADH  (cytosol)
   Genes: KPN_02199 or KPN_01853 or KPN_01952

6. D-lactate dehydrogenase (LDH_D), EC 1.1.1.28
   lac-D + NAD+ <-> H+ + NADH + Pyruvate  (cytosol)
   Genes: KPN_01449 or KPN_02569

7. pyruvate formate lyase (PFL), EC 2.3.1.54
   CoA + Pyruvate -> Acetyl-CoA + Formate  (cytosol)
   Genes: (KPN_02902 and KPN_00930) or (KPN_00931 and KPN_00930) or (KPN_02902 and KPN_00930 and KPN_00931)

8. Formate-hydrogen lyase (FHL)
   Formate + H+ -> CO2 + Hydrogen  (cytosol)
   Genes: KPN_03058 and KPN_04482 and KPN_03057 and KPN_03061 and KPN_03060 and KPN_03056 and KPN_03059

9. oxaloacetate decarboxylase (OAADC), EC 1.1.1.38, 1.1.1.40, 4.1.1.3
   H+ + Oxaloacetate -> CO2 + Pyruvate  (cytosol)
   Genes: KPN_00032 and KPN_00030 and KPN_00031